One subsystem of Phenylobacterium-zucineum (paromita98/RECONSTRUCTION-OF-GENOME-SCALE-METABOLIC-MODEL), a genome-scale metabolic model of Phenylobacterium zucineum: 46 reactions and 4 genes.

1. Succinyl-CoA:acetyl-CoA C-acyltransferase, EC 2.3.1.9, 2.3.1.16
   CoA + 3-Oxoadipyl-CoA => Acetyl-CoA + Succinyl-CoA  (cytosol)
   Genes: NC_011144_1_3651537_3652730 or NC_011144_1_438649_439815

2. acetyl-CoA:propanoyl-CoA 2-C-acetyltransferase, EC 2.3.1.9, 2.3.1.16
   Acetyl-CoA + Propionyl-CoA <=> CoA + 2-Methylacetoacetyl-CoA  (cytosol)
   Genes: NC_011144_1_3651537_3652730 or NC_011144_1_438649_439815

3. butanoyl-CoA:acetyl-CoA C-butanoyltransferase, EC 2.3.1.9, 2.3.1.16
   Acetyl-CoA + Butyryl-CoA <=> CoA + 3-Oxohexanoyl-CoA  (cytosol)
   Genes: NC_011144_1_3651537_3652730 or NC_011144_1_438649_439815

4. Octanoyl-CoA:acetyl-CoA C-acyltransferase, EC 2.3.1.9, 2.3.1.16
   Acetyl-CoA + Octanoyl-CoA <=> CoA + 3-Oxodecanoyl-CoA  (cytosol)
   Genes: NC_011144_1_3651537_3652730 or NC_011144_1_438649_439815

5. myristoyl-CoA:acetylCoA C-myristoyltransferase, EC 2.3.1.9, 2.3.1.16
   Acetyl-CoA + Myristoyl-CoA <=> CoA + 3-Oxopalmitoyl-CoA  (cytosol)
   Genes: NC_011144_1_3651537_3652730 or NC_011144_1_438649_439815

6. Decanoyl-CoA:acetyl-CoA C-acyltransferase, EC 2.3.1.9, 2.3.1.16
   Acetyl-CoA + Decanoyl-CoA <=> CoA + 3-Oxododecanoyl-CoA  (cytosol)
   Genes: NC_011144_1_3651537_3652730 or NC_011144_1_438649_439815

7. Hexanoyl-CoA:acetyl-CoA C-acyltransferase, EC 2.3.1.9, 2.3.1.16
   Acetyl-CoA + Hexanoyl-CoA <=> CoA + 3-Oxooctanoyl-CoA  (cytosol)
   Genes: NC_011144_1_3651537_3652730 or NC_011144_1_438649_439815

8. rxn03796, EC 2.3.1.9, 2.3.1.16
   CoA + Benzoyl acetyl-CoA <=> H+ + Acetyl-CoA + Benzoyl-CoA  (cytosol)
   Genes: NC_011144_1_3651537_3652730 or NC_011144_1_438649_439815

9. Acyl-CoA:acetyl-CoA C-acyltransferase, EC 2.3.1.9, 2.3.1.16
   Acetyl-CoA + Acyl-CoA <=> CoA + 3-Oxoacyl-CoA  (cytosol)
   Genes: NC_011144_1_3651537_3652730 or NC_011144_1_438649_439815

10. Lauroyl-CoA:acetyl-CoA C-acyltransferase, EC 2.3.1.9, 2.3.1.16
   Acetyl-CoA + Lauroyl-CoA <=> CoA + 3-Oxotetradecanoyl-CoA  (cytosol)
   Genes: NC_011144_1_3651537_3652730 or NC_011144_1_438649_439815

11. rxn07681, EC 2.3.1.9, 2.3.1.16
   Acetyl-CoA + OPC6-CoA <=> CoA + 3-Oxo-OPC8-CoA  (cytosol)
   Genes: NC_011144_1_3651537_3652730 or NC_011144_1_438649_439815

12. rxn07685, EC 2.3.1.9, 2.3.1.16
   Acetyl-CoA + OPC4-CoA <=> CoA + 3-Oxo-OPC6-CoA  (cytosol)
   Genes: NC_011144_1_3651537_3652730 or NC_011144_1_438649_439815

13. rxn07689, EC 2.3.1.9, 2.3.1.16
   Acetyl-CoA + (+)-7-Isojasmonic acid CoA <=> CoA + 3-Oxo-OPC4-CoA  (cytosol)
   Genes: NC_011144_1_3651537_3652730 or NC_011144_1_438649_439815

14. rxn07727, EC 2.3.1.9, 2.3.1.16
   Acetyl-CoA + (4Z,7Z,10Z,13Z,16Z,19Z)-Docosahexaenoyl-CoA <=> CoA + (6Z,9Z,12Z,15Z,18Z,21Z)-3-Oxotetracosahexa-6,9,12,15,18,21-enoyl-CoA  (cytosol)
   Genes: NC_011144_1_3651537_3652730 or NC_011144_1_438649_439815

15. rxn07743, EC 2.3.1.9, 2.3.1.16
   Acetyl-CoA + (4Z,7Z,10Z,13Z,16Z)-Docosapentaenoyl-CoA <=> CoA + (6Z,9Z,12Z,15Z,18Z)-3-Oxotetracosapenta-6,9,12,15,18-enoyl-CoA  (cytosol)
   Genes: NC_011144_1_3651537_3652730 or NC_011144_1_438649_439815

16. 7-methyl-3-oxo-6-octenoyl-CoA:acetyl-CoA C-acyltransferase, EC 2.3.1.9, 2.3.1.16
   CoA + 7-Methyl-3-oxo-6-octenoyl-CoA <=> Acetyl-CoA + 5-Methylhex-4-enoyl-CoA  (cytosol)
   Genes: NC_011144_1_3651537_3652730 or NC_011144_1_438649_439815

17. 3-methylcrotonyl-CoA:acetyl-CoA C-acyltransferase, EC 2.3.1.9, 2.3.1.16
   CoA + 5-Methyl-3-oxo-4-hexenoyl-CoA <=> H+ + Acetyl-CoA + Dimethylacryloyl-CoA  (cytosol)
   Genes: NC_011144_1_3651537_3652730 or NC_011144_1_438649_439815

18. 3-Hydroxyisopentyl-CoA hydro-lyase, EC 4.2.1.17
   3-Hydroxyisovaleryl-CoA <=> H+ + H2O + Dimethylacryloyl-CoA  (cytosol)
   Genes: NC_011144_1_3649514_3651364

19. 3-Hydroxypropionyl-CoA hydro-lyase, EC 4.2.1.17
   3-Hydroxypropanoyl-CoA <=> H2O + Acrylyl-CoA  (cytosol)
   Genes: NC_011144_1_3649514_3651364

20. (S)-3-Hydroxydodecanoyl-CoA hydro-lyase, EC 4.2.1.17
   (S)-3-Hydroxydodecanoyl-CoA <=> H2O + (2E)-Dodecenoyl-CoA  (cytosol)
   Genes: NC_011144_1_3649514_3651364

21. (2S,3S)-3-Hydroxy-2-methylbutanoyl-CoA hydro-liase, EC 4.2.1.17
   2-methyl-3-hydroxy-butyryl-CoA <=> H2O + Tiglyl-CoA  (cytosol)
   Genes: NC_011144_1_3649514_3651364

22. Enoyl-CoA-hydratase-1, EC 4.2.1.17
   H+ + H2O + Tiglyl-CoA <=> 3-Hydroxy-2-methyl-butyryl-CoA  (cytosol)
   Genes: NC_011144_1_3649514_3651364

23. (S)-3-Hydroxyisobutyryl-CoA hydro-lyase, EC 4.2.1.17
   H2O + Methacrylyl-CoA <=> (S)-3-Hydroxyisobutyryl-CoA  (cytosol)
   Genes: NC_011144_1_3649514_3651364

24. (S)-3-Hydroxyhexadecanoyl-CoA hydro-lyase, EC 4.2.1.17
   (S)-3-Hydroxyhexadecanoyl-CoA <=> H2O + (2E)-Hexadecenoyl-CoA  (cytosol)
   Genes: NC_011144_1_3649514_3651364

25. (S)-3-Hydroxytetradecanoyl-CoA hydro-lyase, EC 4.2.1.17
   (S)-3-Hydroxytetradecanoyl-CoA <=> H2O + (2E)-Tetradecenoyl-CoA  (cytosol)
   Genes: NC_011144_1_3649514_3651364

26. (S)-Hydroxydecanoyl-CoA hydro-lyase, EC 4.2.1.17
   (S)-Hydroxydecanoyl-CoA <=> H2O + (2E)-Decenoyl-CoA  (cytosol)
   Genes: NC_011144_1_3649514_3651364

27. (S)-Hydroxyoctanoyl-CoA hydro-lyase, EC 4.2.1.17
   (S)-Hydroxyoctanoyl-CoA <=> H2O + (2E)-Octenoyl-CoA  (cytosol)
   Genes: NC_011144_1_3649514_3651364

28. (S)-Hydroxyhexanoyl-CoA hydro-lyase, EC 4.2.1.17
   (S)-Hydroxyhexanoyl-CoA <=> H2O + (2E)-Hexenoyl-CoA  (cytosol)
   Genes: NC_011144_1_3649514_3651364

29. acetyl-CoA C-acyltransferase, putative / 3-ketoacyl-CoA thiolase, putative, EC 2.3.1.9, 2.3.1.16
   CoA + 3alpha,7alpha-Dihydroxy-5beta-24-oxocholestanoyl-CoA => Propionyl-CoA + Chenodeoxyglycocholoyl-CoA  (cytosol)
   Genes: NC_011144_1_3651537_3652730 or NC_011144_1_438649_439815

30. cis-2-Methyl-5-isopropylhexa-2,5-dienoyl-CoA hydro-lyase, EC 4.2.1.17
   H2O + cis-2-Methyl-5-isopropylhexa-2,5-dienoyl-CoA <=> 3-Hydroxy-2,6-dimethyl-5-methylene-heptanoyl-CoA  (cytosol)
   Genes: NC_011144_1_3649514_3651364

31. trans-2-Methyl-5-isopropylhexa-2,5-dienoyl-CoA hydro-lyase, EC 4.2.1.17
   H2O + trans-2-Methyl-5-isopropylhexa-2,5-dienoyl-CoA <=> 3-Hydroxy-2,6-dimethyl-5-methylene-heptanoyl-CoA  (cytosol)
   Genes: NC_011144_1_3649514_3651364

32. (3S)-3-hydroxyacyl-CoA hydro-lyase, EC 4.2.1.17
   H2O + 5-Carboxy-2-pentenoyl-CoA <=> H+ + (3S)-3-Hydroxyadipyl-CoA  (cytosol)
   Genes: NC_011144_1_3649514_3651364

33. (3S)-3-Hydroxyacyl-CoA hydro-lyase, EC 4.2.1.17
   (S)-3-Hydroxyacyl-CoA <=> H2O + trans-2-Enoyl-CoA  (cytosol)
   Genes: NC_011144_1_3649514_3651364

34. (3R)-3-Hydroxyacyl-CoA hydro-lyase, EC 4.2.1.17
   (R)-3-Hydroxyacyl-CoA <=> H2O + cis-2,3-Dehydroacyl-CoA  (cytosol)
   Genes: NC_011144_1_3649514_3651364

35. rxn07679, EC 4.2.1.17
   3-Hydroxy-OPC8-CoA <=> H2O + trans-2-Enoyl-OPC8-CoA  (cytosol)
   Genes: NC_011144_1_3649514_3651364

36. rxn07683, EC 4.2.1.17
   3-Hydroxy-OPC6-CoA <=> H2O + trans-2-Enoyl-OPC6-CoA  (cytosol)
   Genes: NC_011144_1_3649514_3651364

37. rxn07687, EC 4.2.1.17
   3-Hydroxy-OPC4-CoA <=> H2O + trans-2-Enoyl-OPC4-CoA  (cytosol)
   Genes: NC_011144_1_3649514_3651364

38. 3-hydroxy-5-methylhex-4-enoyl-CoA hydro-lyase, EC 4.2.1.17
   H2O + (2E)-5-Methylhexa-2,4-dienoyl-CoA <=> 3-Hydroxy-5-methylhex-4-enoyl-CoA  (cytosol)
   Genes: NC_011144_1_3649514_3651364

39. 3-hydroxyacyl-CoA dehydratase (3-hydroxyoctadecanoyl-CoA), EC 4.2.1.17
   (S)-3-Hydroxyoctadecanoyl-CoA <=> H2O + (2E)-Octadecenoyl-CoA  (cytosol)
   Genes: NC_011144_1_3649514_3651364

40. 3-ketoacyl-CoA thiolase, EC 2.3.1.9, 2.3.1.16
   CoA + 3-Oxostearoyl-CoA => H+ + Acetyl-CoA + Palmitoyl-CoA  (cytosol)
   Genes: NC_011144_1_3651537_3652730 or NC_011144_1_438649_439815

41. acyl-CoA oxidase (hexadecanoyl-CoA), peroxisomal, EC 1.3.3.6
   O2 + Palmitoyl-CoA => H2O2 + (2E)-Hexadecenoyl-CoA  (cytosol)
   Genes: NC_011144_1_287125_285953

42. acyl-CoA oxidase (octadecanoyl-CoA), peroxisomal, EC 1.3.3.6
   H+ + O2 + strcoa => H2O2 + (2E)-Octadecenoyl-CoA  (cytosol)
   Genes: NC_011144_1_287125_285953

43. acyl-CoA oxidase, EC 1.3.3.6
   O2 + Myristoyl-CoA => H2O2 + (2E)-Tetradecenoyl-CoA  (cytosol)
   Genes: NC_011144_1_287125_285953

44. acyl-CoA oxidase (dodecanoyl-CoA), peroxisomal, EC 1.3.3.6
   O2 + Lauroyl-CoA => H2O2 + (2E)-Dodecenoyl-CoA  (cytosol)
   Genes: NC_011144_1_287125_285953

45. acyl-CoA oxidase (decanoyl-CoA), peroxisomal, EC 1.3.3.6
   O2 + Decanoyl-CoA => H2O2 + (2E)-Decenoyl-CoA  (cytosol)
   Genes: NC_011144_1_287125_285953

46. Enoyl-CoA hydratase, EC 4.2.1.17
   H+ + H2O + Methacrylyl-CoA <=> 3-Hydroxyisobutyryl-CoA  (cytosol)
   Genes: NC_011144_1_3649514_3651364

Genes: NC_011144_1_3651537_3652730, NC_011144_1_438649_439815, NC_011144_1_3649514_3651364, NC_011144_1_287125_285953

Subsystem: docosahexaenoate biosynthesis III (6-desaturase, mammals)